Phenylalanine metabolism - Bacillus velezensis TrigoCor1448
KEGG pathway bamt00360
Organism: Bacillus velezensis TrigoCor1448 (Prokaryotes > Bacteria > Bacilli > Bacillus)
Projected from a reference pathway through KEGG orthologs, so not all of it need apply to this organism.
Class: Metabolism > Amino acid metabolism

[Reactions]
(3S)-3-Hydroxyadipyl-CoA => 3-Oxoadipyl-CoA. (3S)-3-Hydroxyadipyl-CoA + NAD+ <=> 3-Oxoadipyl-CoA + NADH + H+ (R06941, EC 1.1.1.157). Catalysed by 3-hydroxybutyryl-CoA dehydrogenase: AJ82_12705.
Phenylpyruvate <=> L-Phenylalanine. L-Phenylalanine + 2-Oxoglutarate <=> Phenylpyruvate + L-Glutamate (R00694, EC 2.6.1.1, 2.6.1.9). Catalysed by aspartate aminotransferase: AJ82_11655; histidinol-phosphate aminotransferase: AJ82_11795; aspartate aminotransferase: AJ82_05480.
D-Phenylalanine <=> Phenylpyruvate. D-Phenylalanine + 2-Oxoglutarate <=> Phenylpyruvate + D-Glutamate (R01582, EC 2.6.1.21). Catalysed by D-alanine transaminase: AJ82_05540.
